Nucleotide Salvage Pathway in Streptococcus massiliensis DSM 18628
Subsystem of EMBL GEMs Streptococcus massiliensis DSM 18628, a genome-scale metabolic model of Streptococcus massiliensis DSM 18628. It holds 69 reactions and 41 genes.
The model file names no subsystems; reactions are grouped by the subsystem or pathway that their identifiers have in BiGG, VMH, KEGG or MetaCyc, so a group may be only a fragment of its pathway.

- AMP + ATP <=> 2 ADP in the cytosol. Adenylate kinase (EC 2.7.4.3), encoded by WP_018371362.1.
- Adenosine + ATP => ADP + AMP + H+ in the cytosol. Adenosine kinase (EC 2.7.1.74), encoded by WP_018371280.1.
- ADPribose + H2O => AMP + 2 H+ + Alpha-D-Ribose 5-phosphate in the cytosol. ADPribose diphosphatase (EC 3.6.1.13), encoded by WP_018370997.1 or WP_018371020.1 or WP_018371660.1 or WP_018372467.1.
- Cytosine + H+ + H2O => Ammonium + Uracil in the cytosol. Cytosine deaminase (EC 3.5.4.1), encoded by WP_018371047.1.
- Deoxyuridine + Phosphate <=> 2-Deoxy-D-ribose 1-phosphate + Uracil in the cytosol. Deoxyuridine phosphorylase (EC 2.4.2.4), encoded by WP_018372375.1 or WP_018372543.1.
- Deoxyadenosine + Phosphate <=> 2-Deoxy-D-ribose 1-phosphate + Adenine in the cytosol. Purine-nucleoside phosphorylase (Deoxyadenosine) (EC 2.4.2.1), encoded by WP_018372375.1 or WP_018372376.1.
- Deoxyguanosine + Phosphate <=> 2-Deoxy-D-ribose 1-phosphate + Guanine in the cytosol. Purine-nucleoside phosphorylase (Deoxyguanosine) (EC 2.4.2.4), encoded by WP_018372375.1 or WP_018372376.1.
- Deoxyinosine + Phosphate <=> 2-Deoxy-D-ribose 1-phosphate + Hypoxanthine in the cytosol. Purine-nucleoside phosphorylase (Deoxyinosine) (EC 2.4.2.4), encoded by WP_018372375.1 or WP_018372376.1.
- Phosphate + Thymidine <=> 2-Deoxy-D-ribose 1-phosphate + Thymine in the cytosol. Thymidine phosphorylase (EC 2.4.2.4), encoded by WP_018372543.1.
- Hypoxanthine + 5-Phospho-alpha-D-ribose 1-diphosphate => IMP + Diphosphate in the cytosol. Hypoxanthine phosphoribosyltransferase (Hypoxanthine) (EC 2.4.2.8), encoded by WP_018371085.1.
- Inosine + Phosphate <=> Hypoxanthine + Alpha-D-Ribose 1-phosphate in the cytosol. Purine-nucleoside phosphorylase (Inosine) (EC 2.4.2.15), encoded by WP_018372375.1 or WP_018372376.1.
- Adenosine + Phosphate <=> Adenine + Alpha-D-Ribose 1-phosphate in the cytosol. Purine-nucleoside phosphorylase (Adenosine) (EC 2.4.2.1), encoded by WP_018372375.1 or WP_018372376.1.
- Adenine + 5-Phospho-alpha-D-ribose 1-diphosphate => AMP + Diphosphate in the cytosol. Adenine phosphoribosyltransferase (EC 2.4.2.8), encoded by WP_018371195.1 or WP_026129869.1.
- Guanosine + Phosphate <=> Guanine + Alpha-D-Ribose 1-phosphate in the cytosol. Purine-nucleoside phosphorylase (Guanosine) (EC 2.4.2.15), encoded by WP_018372375.1 or WP_018372376.1.
- Guanine + 5-Phospho-alpha-D-ribose 1-diphosphate => GMP + Diphosphate in the cytosol. Guanine phosphoribosyltransferase (EC 2.4.2.8), encoded by WP_018371085.1 or WP_018371195.1 or WP_026129869.1.
- ATP + GMP <=> ADP + GDP in the cytosol. Guanylate kinase (GMP:ATP) (EC 2.7.4.8), encoded by WP_018371098.1.
- Phosphate + Xanthosine <=> Alpha-D-Ribose 1-phosphate + Xanthine in the cytosol. Purine-nucleoside phosphorylase (Xanthosine) (EC 2.4.2.1), encoded by WP_018372375.1 or WP_018372376.1.
- Phosphate + Uridine <=> Alpha-D-Ribose 1-phosphate + Uracil in the cytosol. Pyrimidine-nucleoside phosphorylase (uracil) (EC 2.4.2.3), encoded by WP_018372125.1 or WP_018372543.1.
- 5-Phospho-alpha-D-ribose 1-diphosphate + Uracil => Diphosphate + UMP in the cytosol. Uracil phosphoribosyltransferase (EC 2.4.2.9), encoded by WP_018371176.1 or WP_018371601.1.
- H2O + UMP => Phosphate + Uridine in the cytosol. 5'-nucleotidase (UMP) (EC 3.1.3.5), encoded by WP_018371224.1.
- ATP + Uridine => ADP + H+ + UMP in the cytosol. Uridine kinase  ATPUridine (EC 2.7.1.48), encoded by WP_018370930.1.
- ATP + UMP <=> ADP + UDP in the cytosol. UMP kinase (EC 2.7.4.4), encoded by WP_018371909.1 or WP_018372209.1.
- GTP + Uridine => GDP + H+ + UMP in the cytosol. Uridine kinase (GTP:Uridine) (EC 2.7.1.48), encoded by WP_018370930.1 or WP_018371343.1.
- 5-Phospho-alpha-D-ribose 1-diphosphate + Xanthine => Diphosphate + Xanthosine 5'-phosphate in the cytosol. Xanthine phosphoribosyltransferase (EC 2.4.2.8), encoded by WP_018371685.1.
- Cytidine + H+ + H2O => Ammonium + Uridine in the cytosol. Cytidine deaminase (EC 3.5.4.5), encoded by WP_018372540.1.
- ATP + Cytidine => ADP + CMP + H+ in the cytosol. ATP:cytidine 5'-phosphotransferase (EC 2.7.1.48), encoded by WP_018370930.1.
- Cytidine + GTP => CMP + GDP + H+ in the cytosol. Cytidine kinase (GTP) (EC 2.7.1.48), encoded by WP_018370930.1 or WP_018371343.1.
- ATP + CMP <=> ADP + CDP in the cytosol. Cytidylate kinase (CMP) (EC 2.7.4.25), encoded by WP_018371909.1.
- ATP + CDP <=> ADP + CTP in the cytosol. Nucleoside-diphosphate kinase (ATP:CDP) (EC 2.7.4.6), encoded by WP_018372409.1.
- CTP + H2O => CDP + H+ + Phosphate in the cytosol. Nucleoside-triphosphatase (CTP) (EC 3.6.1.5), encoded by WP_026129857.1.
- CDP + Reduced thioredoxin => DCDP + H2O + Oxidized thioredoxin in the cytosol. Ribonucleoside-diphosphate reductase (CDP) (EC 1.17.4.1), encoded by WP_018371872.1 or (WP_018372325.1 and WP_018372326.1).
- ATP + DCMP <=> ADP + DCDP in the cytosol. Cytidylate kinase (dCMP) (EC 2.7.4.25), encoded by WP_018371909.1.
- ATP + DCDP <=> ADP + DCTP in the cytosol. Nucleoside-diphosphate kinase (ATP:dCDP) (EC 2.7.4.6), encoded by WP_018372409.1.
- DCTP + H2O => DCMP + H+ + Diphosphate in the cytosol. Nucleoside triphosphate pyrophosphorylase (dctp) (EC 3.6.1.65), encoded by WP_018370871.1 or WP_018371752.1.
- DCMP + H2O => Deoxycytidine + Phosphate in the cytosol. 5'-nucleotidase (dCMP) (EC 3.1.3.89), no gene assigned.
- Deoxycytidine + H+ + H2O => Deoxyuridine + Ammonium in the cytosol. Deoxycytidine deaminase (EC 3.5.4.5), encoded by WP_018372540.1.
- ATP + Deoxyuridine => ADP + DUMP + H+ in the cytosol. Deoxyuridine kinase (ATP:Deoxyuridine) (EC 2.7.1.21), encoded by WP_018371733.1.
- DUMP + H2O => Deoxyuridine + Phosphate in the cytosol. 5'-nucleotidase (dUMP) (EC 3.1.3.89), encoded by WP_018371224.1.
- DUMP + 5,10-Methylenetetrahydrofolate => 7,8-Dihydrofolate + DTMP in the cytosol. Thymidylate synthase (EC 2.1.1.45), encoded by WP_018371697.1.
- ATP + DTMP <=> ADP + DTDP in the cytosol. DTMP kinase (EC 2.7.4.9), encoded by WP_018372094.1.
- ATP + DTDP <=> ADP + DTTP in the cytosol. Nucleoside-diphosphate kinase (ATP:dTDP) (EC 2.7.4.6), encoded by WP_018372409.1.
- DTMP + H2O => Phosphate + Thymidine in the cytosol. 5'-nucleotidase (dTMP) (EC 3.1.3.89), encoded by WP_018371224.1.
- ATP + Thymidine => ADP + DTMP + H+ in the cytosol. Thymidine kinase (ATP:thymidine) (EC 2.7.1.21), encoded by WP_018371733.1.
- ATP + DUMP <=> ADP + DUDP in the cytosol. Uridylate kinase (dUMP) (EC 2.7.4.9), encoded by WP_018371909.1 or WP_018372094.1 or WP_018372209.1.
- ATP + DUDP <=> ADP + DUTP in the cytosol. Nucleoside-diphosphate kinase (ATP:dUDP) (EC 2.7.4.6), encoded by WP_018372409.1.
- DUTP + H2O => DUMP + H+ + Diphosphate in the cytosol. DUTP diphosphatase (EC 3.6.1.23), encoded by WP_018371534.1.
- CTP + H2O => CMP + H+ + Diphosphate in the cytosol. Nucleoside triphosphate pyrophosphorylase (ctp) (EC 3.6.1.8), encoded by WP_018370871.1 or WP_018371752.1.
- CTP + Reduced thioredoxin => DCTP + H2O + Oxidized thioredoxin in the cytosol. Ribonucleoside triphosphate reductase  CTP (EC 1.17.4.2), encoded by WP_018371245.1 or WP_018371395.1 or WP_018371424.1.
- ATP + DGMP <=> ADP + DGDP in the cytosol. Deoxyguanylate kinase (dGMP:ATP) (EC 2.7.4.8), encoded by WP_018371098.1.
- ATP + DGDP <=> ADP + DGTP in the cytosol. Nucleoside-diphosphate kinase (ATP:dGDP) (EC 2.7.4.6), encoded by WP_018372409.1.
- GTP + H+ + H2O => Ammonium + XTP in the cytosol. GTP amine hydrolysis (spontaneous), spontaneous (no gene).
- H2O + XTP => H+ + Diphosphate + Xanthosine 5'-phosphate in the cytosol. Nucleoside triphosphate pyrophosphorylase (xtp) (EC 3.6.1.66), encoded by WP_018370736.1.
- ATP + GDP <=> ADP + GTP in the cytosol. Nucleoside-diphosphate kinase (ATP:GDP) (EC 2.7.4.6), encoded by WP_018372409.1.
- ATP + UDP <=> ADP + UTP in the cytosol. Nucleoside-diphosphate kinase (ATP:UDP) (EC 2.7.4.6), encoded by WP_018372409.1.
- Reduced thioredoxin + UTP => DUTP + H2O + Oxidized thioredoxin in the cytosol. Ribonucleoside triphosphate reductase  UTP (EC 1.17.4.2), encoded by WP_018371245.1 or WP_018371395.1 or WP_018371424.1.
- ATP + H+ + Nicotinate D-ribonucleotide <=> Deamino-NAD+ + Diphosphate in the cytosol. Nicotinate-nucleotide adenylyltransferase (EC 2.7.7.18), encoded by WP_018372142.1.
- H2O + ITP => H+ + IDP + Phosphate in the cytosol. Nucleoside-triphosphatase (ITP) (EC 3.6.1.5), encoded by WP_026129857.1.
- GTP + H2O => GDP + H+ + Phosphate in the cytosol. Nucleoside-triphosphatase (GTP) (EC 3.6.5.6), encoded by WP_026129857.1.
- ADP + Reduced thioredoxin => DADP + H2O + Oxidized thioredoxin in the cytosol. Ribonucleoside-diphosphate reductase (ADP) (EC 1.17.4.1), encoded by WP_018371872.1.
- ATP + DAMP <=> ADP + DADP in the cytosol. Deoxyadenylate kinase (EC 2.7.4.3), encoded by WP_018371362.1 or WP_018371691.1.
- ATP + DADP <=> ADP + DATP in the cytosol. Nucleoside-diphosphate kinase (ATP:dADP) (EC 2.7.4.6), encoded by WP_018372409.1.
- DATP + H+ + H2O => DITP + Ammonium in the cytosol. DATP amine hydrolysis (spontaneous), spontaneous (no gene).
- DITP + H2O => DIMP + H+ + Diphosphate in the cytosol. Nucleoside triphosphate pyrophosphorylase (ditp) (EC 3.6.1.66), encoded by WP_018370736.1.
- DIMP + H2O => Deoxyinosine + Phosphate in the cytosol. 5'-nucleotidase (dIMP), no gene assigned.
- DATP + H2O => DAMP + H+ + Diphosphate in the cytosol. Nucleoside triphosphate pyrophosphorylase (datp) (EC 3.6.1.19), encoded by WP_018372467.1.
- GDP + Reduced thioredoxin => DGDP + H2O + Oxidized thioredoxin in the cytosol. Ribonucleoside-diphosphate reductase (GDP) (EC 1.17.4.1), encoded by WP_018371872.1 or (WP_018372325.1 and WP_018372326.1).
- Reduced thioredoxin + UDP => DUDP + H2O + Oxidized thioredoxin in the cytosol. Ribonucleoside-diphosphate reductase (UDP) (EC 1.17.4.1), encoded by WP_018371872.1.
- ATP + Reduced thioredoxin => DATP + H2O + Oxidized thioredoxin in the cytosol. Ribonucleoside triphosphate reductase  ATP (EC 1.17.4.2), encoded by WP_018371245.1 or WP_018371395.1 or WP_018371424.1.
- GTP + Reduced thioredoxin => DGTP + H2O + Oxidized thioredoxin in the cytosol. Ribonucleoside triphosphate reductase  GTP (EC 1.17.4.2), encoded by WP_018371245.1 or WP_018371395.1 or WP_018371424.1.

Genes: WP_018371362.1, WP_018371280.1, WP_018370997.1, WP_018371020.1, WP_018371660.1, WP_018372467.1, WP_018371195.1, WP_026129869.1, WP_018371047.1, WP_018372540.1, WP_018370930.1, WP_018371343.1, WP_018371909.1, WP_018371691.1, WP_018371098.1, WP_018372094.1, WP_018371733.1, WP_018372375.1, WP_018372543.1, WP_018371534.1, WP_018371085.1, WP_018372409.1, WP_018372142.1, WP_018371224.1, WP_026129857.1, WP_018370736.1, WP_018370871.1, WP_018371752.1, WP_018372376.1, WP_018372125.1, WP_018371872.1, WP_018372325.1, WP_018372326.1, WP_018371245.1, WP_018371395.1, WP_018371424.1, WP_018371697.1, WP_018372209.1, WP_018371176.1, WP_018371601.1, WP_018371685.1